Glycine, serine and threonine metabolism in Buchnera aphidicola str. APS (Acyrthosiphon pisum)
Subsystem of Buchnera aphidicola str. APS (Acyrthosiphon pisum) (ModelSEED/ProjectNotebooks), a genome-scale metabolic model of Buchnera aphidicola str. APS (Acyrthosiphon pisum). It holds 10 reactions and 9 genes.
The model file names no subsystems; reactions are grouped by the subsystem or pathway that their identifiers have in BiGG, VMH, KEGG or MetaCyc, so a group may be only a fragment of its pathway.

reaction | equation | compartment | EC | gene rule | PMID
3-Phosphoserine:2-oxoglutarate aminotransferase | 2-Oxoglutarate + phosphoserine <=> L-Glutamate + 3-Phosphonooxypyruvate | cytosol | 2.6.1.52 | peg_302 | -
5,10-Methylenetetrahydrofolate:glycine hydroxymethyltransferase | H2O + Glycine + 5-10-Methylenetetrahydrofolate <=> Tetrahydrofolate + L-Serine | cytosol | 2.1.2.1 | peg_281 | -
L-Serine hydro-lyase (adding indoleglycerol-phosphate) | L-Serine + Indoleglycerol phosphate <=> H2O + Glyceraldehyde3-phosphate + L-Tryptophan | cytosol | 4.2.1.20 | peg_270 and peg_269 | -
ATP:L-homoserine O-phosphotransferase | L-Homoserine + ATP <=> ADP + O-Phospho-L-homoserine | cytosol | 2.7.1.39 | peg_192 | -
O-Phospho-L-homoserine phospho-lyase (adding water) | H2O + O-Phospho-L-homoserine => H+ + L-Threonine + Phosphate | cytosol | 4.2.3.1, 4.2.99.2 | peg_191 | -
L-threonine ammonia-lyase | L-Threonine => 2-Oxobutyrate + NH3 | cytosol | 4.3.1.19 | GAP | -
L-Homoserine:NAD+ oxidoreductase | L-Homoserine + NAD <=> NADH + H+ + L-Aspartate4-semialdehyde | cytosol | 1.1.1.3 | peg_193 | -
L-Homoserine:NADP+ oxidoreductase | L-Homoserine + NADP <=> NADPH + H+ + L-Aspartate4-semialdehyde | cytosol | 1.1.1.3 | peg_193 | -
ATP:L-aspartate 4-phosphotransferase | L-Aspartate + H+ + ATP <=> ADP + 4-Phospho-L-aspartate | cytosol | 2.7.2.4 | peg_193 | -
L-Aspartate-4-semialdehyde:NADP+ oxidoreductase (phosphorylating) | NADPH + 4-Phospho-L-aspartate => NADP + L-Aspartate4-semialdehyde + Phosphate | cytosol | 1.2.1.11 | peg_428 | -